ecModel (SysBioChalmers/EnzymeConstrained_humanModels): Transport reactions (part 1 of 27)
Organism: Homo sapiens
5462 reactions and 575 genes.

1. HMR_7300
   (alpha-D-mannosyl)7-beta-D-mannosyl-diacetylchitobiosyl-L-asparagine, isoform B (protein) [endoplasmic reticulum] -> (alpha-D-mannosyl)7-beta-D-mannosyl-diacetylchitobiosyl-L-asparagine, isoform B (protein) [Golgi apparatus]

2. HMR 1744 (HMR_1744)
   5beta-cholestan-3alpha,7alpha,12alpha,24(S)-tetrol [cytosol] -> 5beta-cholestan-3alpha,7alpha,12alpha,24(S)-tetrol [mitochondria]

3. HMR 1745 (HMR_1745)
   5beta-cholestan-3alpha,7alpha,24(S)-triol [cytosol] -> 5beta-cholestan-3alpha,7alpha,24(S)-triol [mitochondria]

4. HMR 1752 (HMR_1752)
   tetraHCA [mitochondria] -> tetraHCA [cytosol]

5. HMR 1753 (HMR_1753)
   3,7,24THCA [mitochondria] -> 3,7,24THCA [cytosol]

6. HMR 1758 (HMR_1758)
   25(R)TetraHCA-CoA [cytosol] -> 25(R)TetraHCA-CoA [peroxisome]

7. HMR 1759 (HMR_1759)
   3,7,24THCA-CoA [cytosol] -> 3,7,24THCA-CoA [peroxisome]

8. HMR_1895
   ATP [endoplasmic reticulum] + bilirubin-bisglucuronoside [endoplasmic reticulum] + H2O [endoplasmic reticulum] -> ADP [endoplasmic reticulum] + bilirubin-bisglucuronoside [extracellular] + Pi [endoplasmic reticulum]
   Genes: ABCC2 or ABCC1 or ENSG00000278183

9. HMR_6104
   bilirubin-bisglucuronoside [extracellular] + GSH [cytosol] + HCO3- [cytosol] -> bilirubin-bisglucuronoside [cytosol] + GSH [extracellular] + HCO3- [extracellular]
   Genes: SLCO1B1

10. HMR_6250
   bilirubin-bisglucuronoside [cytosol] -> bilirubin-bisglucuronoside [extracellular]
   Genes: SLC22A10

11. HMR_6136
   bilirubin-bisglucuronoside [extracellular] + glutathionyl-leukotriene C4 [cytosol] + HCO3- [cytosol] -> bilirubin-bisglucuronoside [cytosol] + glutathionyl-leukotriene C4 [extracellular] + HCO3- [extracellular]
   Genes: SLCO1B1

12. Bilirubin Beta-Diglucuronide Transport Mdr (BILDGLCURte)
   ATP [cytosol] + bilirubin-bisglucuronoside [cytosol] + H2O [cytosol] -> ADP [cytosol] + bilirubin-bisglucuronoside [extracellular] + H+ [cytosol] + Pi [cytosol]
   Genes: ABCC2 or ABCC1 or ABCC3 or ENSG00000278183

13. HMR_6137
   bilirubin-bisglucuronoside [extracellular] + HCO3- [cytosol] + S-glutathionyl-2-4-dinitrobenzene [cytosol] -> bilirubin-bisglucuronoside [cytosol] + HCO3- [extracellular] + S-glutathionyl-2-4-dinitrobenzene [extracellular]
   Genes: SLCO1B1

14. (reversible) (HMR_6104_REV)
   bilirubin-bisglucuronoside [cytosol] + GSH [extracellular] + HCO3- [extracellular] -> bilirubin-bisglucuronoside [extracellular] + GSH [cytosol] + HCO3- [cytosol]
   Genes: SLCO1B1

15. HMR_6138
   bilirubin-bisglucuronoside [extracellular] + HCO3- [cytosol] + S-glutathionyl-ethacrynic acid [cytosol] -> bilirubin-bisglucuronoside [cytosol] + HCO3- [extracellular] + S-glutathionyl-ethacrynic acid [extracellular]
   Genes: SLCO1B1

16. (reversible) (HMR_6136_REV)
   bilirubin-bisglucuronoside [cytosol] + glutathionyl-leukotriene C4 [extracellular] + HCO3- [extracellular] -> bilirubin-bisglucuronoside [extracellular] + glutathionyl-leukotriene C4 [cytosol] + HCO3- [cytosol]
   Genes: SLCO1B1

17. HMR_8631
   bilirubin-bisglucuronoside [extracellular] + HCO3- [cytosol] -> bilirubin-bisglucuronoside [cytosol] + HCO3- [extracellular]
   Genes: SLCO1B1

18. (reversible) (HMR_6137_REV)
   bilirubin-bisglucuronoside [cytosol] + HCO3- [extracellular] + S-glutathionyl-2-4-dinitrobenzene [extracellular] -> bilirubin-bisglucuronoside [extracellular] + HCO3- [cytosol] + S-glutathionyl-2-4-dinitrobenzene [cytosol]
   Genes: SLCO1B1

19. (reversible) (HMR_6250_REV)
   bilirubin-bisglucuronoside [extracellular] -> bilirubin-bisglucuronoside [cytosol]
   Genes: SLC22A10

20. (reversible) (HMR_6138_REV)
   bilirubin-bisglucuronoside [cytosol] + HCO3- [extracellular] + S-glutathionyl-ethacrynic acid [extracellular] -> bilirubin-bisglucuronoside [extracellular] + HCO3- [cytosol] + S-glutathionyl-ethacrynic acid [cytosol]
   Genes: SLCO1B1

21. HMR_1878
   HCO3- [cytosol] + taurocholate [extracellular] -> HCO3- [extracellular] + taurocholate [cytosol]
   Genes: SLCO1A2 or SLCO4A1 or SLCO1B3 or SLCO1B1

22. HMR_6142
   20-hydroxy-arachidonate [cytosol] + glutathionyl-leukotriene C4 [extracellular] + HCO3- [extracellular] -> 20-hydroxy-arachidonate [extracellular] + glutathionyl-leukotriene C4 [cytosol] + HCO3- [cytosol]
   Genes: SLCO1B1

23. (reversible) (HMR_6142_REV)
   20-hydroxy-arachidonate [extracellular] + glutathionyl-leukotriene C4 [cytosol] + HCO3- [cytosol] -> 20-hydroxy-arachidonate [cytosol] + glutathionyl-leukotriene C4 [extracellular] + HCO3- [extracellular]
   Genes: SLCO1B1

24. HMR_6143
   20-hydroxy-arachidonate [cytosol] + HCO3- [extracellular] + S-glutathionyl-2-4-dinitrobenzene [extracellular] -> 20-hydroxy-arachidonate [extracellular] + HCO3- [cytosol] + S-glutathionyl-2-4-dinitrobenzene [cytosol]
   Genes: SLCO1B1

25. (reversible) (HMR_6143_REV)
   20-hydroxy-arachidonate [extracellular] + HCO3- [cytosol] + S-glutathionyl-2-4-dinitrobenzene [cytosol] -> 20-hydroxy-arachidonate [cytosol] + HCO3- [extracellular] + S-glutathionyl-2-4-dinitrobenzene [extracellular]
   Genes: SLCO1B1

26. HMR_6144
   20-hydroxy-arachidonate [cytosol] + HCO3- [extracellular] + S-glutathionyl-ethacrynic acid [extracellular] -> 20-hydroxy-arachidonate [extracellular] + HCO3- [cytosol] + S-glutathionyl-ethacrynic acid [cytosol]
   Genes: SLCO1B1

27. (reversible) (HMR_6144_REV)
   20-hydroxy-arachidonate [extracellular] + HCO3- [cytosol] + S-glutathionyl-ethacrynic acid [cytosol] -> 20-hydroxy-arachidonate [cytosol] + HCO3- [extracellular] + S-glutathionyl-ethacrynic acid [extracellular]
   Genes: SLCO1B1

28. HMR_6220
   20-hydroxy-arachidonate [cytosol] + GSH [extracellular] + HCO3- [extracellular] -> 20-hydroxy-arachidonate [extracellular] + GSH [cytosol] + HCO3- [cytosol]
   Genes: SLCO2A1

29. (reversible) (HMR_6220_REV)
   20-hydroxy-arachidonate [extracellular] + GSH [cytosol] + HCO3- [cytosol] -> 20-hydroxy-arachidonate [cytosol] + GSH [extracellular] + HCO3- [extracellular]
   Genes: SLCO2A1

30. (reversible) (HMR_4436_REV)
   GSH [extracellular] + HCO3- [extracellular] + histamine [cytosol] -> GSH [cytosol] + HCO3- [cytosol] + histamine [extracellular]
   Genes: SLCO1A2 and SLCO1B3

31. HMR_4436
   GSH [cytosol] + HCO3- [cytosol] + histamine [extracellular] -> GSH [extracellular] + HCO3- [extracellular] + histamine [cytosol]
   Genes: SLCO1A2 and SLCO1B3

32. (reversible) (HMR_6060_REV)
   GSH [extracellular] + HCO3- [extracellular] + lithocholate [cytosol] -> GSH [cytosol] + HCO3- [cytosol] + lithocholate [extracellular]
   Genes: SLCO1A2 and SLCO1B3

33. HMR_5442
   ATP [cytosol] + GSH [cytosol] + H2O [cytosol] -> ADP [cytosol] + GSH [extracellular] + Pi [cytosol]
   Genes: ABCC5

34. (reversible) (HMR_6061_REV)
   GSH [extracellular] + HCO3- [extracellular] + taurolithocholate [cytosol] -> GSH [cytosol] + HCO3- [cytosol] + taurolithocholate [extracellular]
   Genes: SLCO1A2 and SLCO1B3

35. HMR_6060
   GSH [cytosol] + HCO3- [cytosol] + lithocholate [extracellular] -> GSH [extracellular] + HCO3- [extracellular] + lithocholate [cytosol]
   Genes: SLCO1A2 and SLCO1B3

36. (reversible) (HMR_6062_REV)
   glycolithocholate [cytosol] + GSH [extracellular] + HCO3- [extracellular] -> glycolithocholate [extracellular] + GSH [cytosol] + HCO3- [cytosol]
   Genes: SLCO1A2 and SLCO1B3

37. HMR_5436
   glycolithocholate [extracellular] + 2 Na+ [extracellular] -> glycolithocholate [cytosol] + 2 Na+ [cytosol]
   Genes: SLC10A1 or SLC10A2

38. (reversible) (HMR_6074_REV)
   glutathionyl-leukotriene C4 [extracellular] + glycolithocholate [cytosol] + HCO3- [extracellular] -> glutathionyl-leukotriene C4 [cytosol] + glycolithocholate [extracellular] + HCO3- [cytosol]
   Genes: SLCO1A2 and SLCO1B3

39. HMR_1898
   glutathionyl-leukotriene C4 [cytosol] + HCO3- [cytosol] + noradrenaline [extracellular] -> glutathionyl-leukotriene C4 [extracellular] + HCO3- [extracellular] + noradrenaline [cytosol]
   Genes: SLC7A9 or SLCO1A2 or SLCO1B3

40. (reversible) (HMR_1898_REV)
   glutathionyl-leukotriene C4 [extracellular] + HCO3- [extracellular] + noradrenaline [cytosol] -> glutathionyl-leukotriene C4 [cytosol] + HCO3- [cytosol] + noradrenaline [extracellular]
   Genes: SLC7A9 or SLCO1A2 or SLCO1B3

41. HMR_1901
   glutathionyl-leukotriene C4 [cytosol] + HCO3- [cytosol] + serotonin [extracellular] -> glutathionyl-leukotriene C4 [extracellular] + HCO3- [extracellular] + serotonin [cytosol]
   Genes: SLC7A9 or SLCO1A2 or SLCO1B3

42. (reversible) (HMR_1901_REV)
   glutathionyl-leukotriene C4 [extracellular] + HCO3- [extracellular] + serotonin [cytosol] -> glutathionyl-leukotriene C4 [cytosol] + HCO3- [cytosol] + serotonin [extracellular]
   Genes: SLC7A9 or SLCO1A2 or SLCO1B3

43. HMR_1904
   acetylcholine [extracellular] + glutathionyl-leukotriene C4 [cytosol] + HCO3- [cytosol] -> acetylcholine [cytosol] + glutathionyl-leukotriene C4 [extracellular] + HCO3- [extracellular]
   Genes: SLC7A9 or SLCO1A2 or SLCO1B3

44. HMR_6245
   acetylcholine [cytosol] -> acetylcholine [extracellular]
   Genes: SLC22A2 or SLC22A3 or SLC22A1

45. HMR_1905
   acetylcholine [extracellular] + HCO3- [cytosol] + S-glutathionyl-2-4-dinitrobenzene [cytosol] -> acetylcholine [cytosol] + HCO3- [extracellular] + S-glutathionyl-2-4-dinitrobenzene [extracellular]
   Genes: SLC7A9 or SLCO1A2 or SLCO1B3

46. (reversible) (HMR_1904_REV)
   acetylcholine [cytosol] + glutathionyl-leukotriene C4 [extracellular] + HCO3- [extracellular] -> acetylcholine [extracellular] + glutathionyl-leukotriene C4 [cytosol] + HCO3- [cytosol]
   Genes: SLC7A9 or SLCO1A2 or SLCO1B3

47. HMR_1906
   acetylcholine [extracellular] + HCO3- [cytosol] + S-glutathionyl-ethacrynic acid [cytosol] -> acetylcholine [cytosol] + HCO3- [extracellular] + S-glutathionyl-ethacrynic acid [extracellular]
   Genes: SLC7A9 or SLCO1A2 or SLCO1B3

48. (reversible) (HMR_1905_REV)
   acetylcholine [cytosol] + HCO3- [extracellular] + S-glutathionyl-2-4-dinitrobenzene [extracellular] -> acetylcholine [extracellular] + HCO3- [cytosol] + S-glutathionyl-2-4-dinitrobenzene [cytosol]
   Genes: SLC7A9 or SLCO1A2 or SLCO1B3

49. HMR_6216
   acetylcholine [extracellular] + GSH [cytosol] + HCO3- [cytosol] -> acetylcholine [cytosol] + GSH [extracellular] + HCO3- [extracellular]
   Genes: SLCO1A2 and SLCO1B3

50. (reversible) (HMR_1906_REV)
   acetylcholine [cytosol] + HCO3- [extracellular] + S-glutathionyl-ethacrynic acid [extracellular] -> acetylcholine [extracellular] + HCO3- [cytosol] + S-glutathionyl-ethacrynic acid [cytosol]
   Genes: SLC7A9 or SLCO1A2 or SLCO1B3

51. (reversible) (HMR_6245_REV)
   acetylcholine [extracellular] -> acetylcholine [cytosol]
   Genes: SLC22A2 or SLC22A3 or SLC22A1

52. (reversible) (HMR_6216_REV)
   acetylcholine [cytosol] + GSH [extracellular] + HCO3- [extracellular] -> acetylcholine [extracellular] + GSH [cytosol] + HCO3- [cytosol]
   Genes: SLCO1A2 and SLCO1B3

53. HMR_6061
   GSH [cytosol] + HCO3- [cytosol] + taurolithocholate [extracellular] -> GSH [extracellular] + HCO3- [extracellular] + taurolithocholate [cytosol]
   Genes: SLCO1A2 and SLCO1B3

54. (reversible) (HMR_6063_REV)
   GSH [extracellular] + HCO3- [extracellular] + ursodeoxycholate [cytosol] -> GSH [cytosol] + HCO3- [cytosol] + ursodeoxycholate [extracellular]
   Genes: SLCO1A2 and SLCO1B3

55. HMR_6062
   glycolithocholate [extracellular] + GSH [cytosol] + HCO3- [cytosol] -> glycolithocholate [cytosol] + GSH [extracellular] + HCO3- [extracellular]
   Genes: SLCO1A2 and SLCO1B3

56. (reversible) (HMR_6075_REV)
   glycolithocholate [cytosol] + HCO3- [extracellular] + S-glutathionyl-2-4-dinitrobenzene [extracellular] -> glycolithocholate [extracellular] + HCO3- [cytosol] + S-glutathionyl-2-4-dinitrobenzene [cytosol]
   Genes: SLCO1A2 and SLCO1B3

57. HMR_6074
   glutathionyl-leukotriene C4 [cytosol] + glycolithocholate [extracellular] + HCO3- [cytosol] -> glutathionyl-leukotriene C4 [extracellular] + glycolithocholate [cytosol] + HCO3- [extracellular]
   Genes: SLCO1A2 and SLCO1B3

58. (reversible) (HMR_1907_REV)
   dopamine [cytosol] + glutathionyl-leukotriene C4 [extracellular] + HCO3- [extracellular] -> dopamine [extracellular] + glutathionyl-leukotriene C4 [cytosol] + HCO3- [cytosol]
   Genes: SLC7A9 or SLCO1A2 or SLCO1B3

59. HMR_1907
   dopamine [extracellular] + glutathionyl-leukotriene C4 [cytosol] + HCO3- [cytosol] -> dopamine [cytosol] + glutathionyl-leukotriene C4 [extracellular] + HCO3- [extracellular]
   Genes: SLC7A9 or SLCO1A2 or SLCO1B3

60. HMR_6732
   dopamine [cytosol] -> dopamine [extracellular]
   Genes: SLC22A2 or SLC22A3 or SLC29A4 or SLC22A1

61. HMR_1908
   dopamine [extracellular] + HCO3- [cytosol] + S-glutathionyl-2-4-dinitrobenzene [cytosol] -> dopamine [cytosol] + HCO3- [extracellular] + S-glutathionyl-2-4-dinitrobenzene [extracellular]
   Genes: SLC7A9 or SLCO1A2 or SLCO1B3

62. (reversible) (HMR_1908_REV)
   dopamine [cytosol] + HCO3- [extracellular] + S-glutathionyl-2-4-dinitrobenzene [extracellular] -> dopamine [extracellular] + HCO3- [cytosol] + S-glutathionyl-2-4-dinitrobenzene [cytosol]
   Genes: SLC7A9 or SLCO1A2 or SLCO1B3

63. HMR_1909
   dopamine [extracellular] + HCO3- [cytosol] + S-glutathionyl-ethacrynic acid [cytosol] -> dopamine [cytosol] + HCO3- [extracellular] + S-glutathionyl-ethacrynic acid [extracellular]
   Genes: SLC7A9 or SLCO1A2 or SLCO1B3

64. (reversible) (HMR_1909_REV)
   dopamine [cytosol] + HCO3- [extracellular] + S-glutathionyl-ethacrynic acid [extracellular] -> dopamine [extracellular] + HCO3- [cytosol] + S-glutathionyl-ethacrynic acid [cytosol]
   Genes: SLC7A9 or SLCO1A2 or SLCO1B3

65. HMR_6217
   dopamine [extracellular] + GSH [cytosol] + HCO3- [cytosol] -> dopamine [cytosol] + GSH [extracellular] + HCO3- [extracellular]
   Genes: SLCO1A2 and SLCO1B3

66. (reversible) (HMR_6217_REV)
   dopamine [cytosol] + GSH [extracellular] + HCO3- [extracellular] -> dopamine [extracellular] + GSH [cytosol] + HCO3- [cytosol]
   Genes: SLCO1A2 and SLCO1B3

67. Dopa Transport by Ent4 (DOPAENT4tc)
   dopamine [extracellular] + H+ [extracellular] -> dopamine [cytosol] + H+ [cytosol]
   Genes: SLC29A4

68. Dopa Transport by Ent4 (reversible) (DOPAENT4tc_REV)
   dopamine [cytosol] + H+ [cytosol] -> dopamine [extracellular] + H+ [extracellular]
   Genes: SLC29A4

69. (reversible) (HMR_6732_REV)
   dopamine [extracellular] -> dopamine [cytosol]
   Genes: SLC22A2 or SLC22A3 or SLC29A4 or SLC22A1

70. HMR_6063
   GSH [cytosol] + HCO3- [cytosol] + ursodeoxycholate [extracellular] -> GSH [extracellular] + HCO3- [extracellular] + ursodeoxycholate [cytosol]
   Genes: SLCO1A2 and SLCO1B3

71. (reversible) (HMR_6064_REV)
   GSH [extracellular] + HCO3- [extracellular] + tauroursodeoxycholate [cytosol] -> GSH [cytosol] + HCO3- [cytosol] + tauroursodeoxycholate [extracellular]
   Genes: SLCO1A2 and SLCO1B3

72. HMR_6064
   GSH [cytosol] + HCO3- [cytosol] + tauroursodeoxycholate [extracellular] -> GSH [extracellular] + HCO3- [extracellular] + tauroursodeoxycholate [cytosol]
   Genes: SLCO1A2 and SLCO1B3

73. (reversible) (HMR_6065_REV)
   glycoursodeoxycholate [cytosol] + GSH [extracellular] + HCO3- [extracellular] -> glycoursodeoxycholate [extracellular] + GSH [cytosol] + HCO3- [cytosol]
   Genes: SLCO1A2 and SLCO1B3

74. HMR_5438
   glycoursodeoxycholate [extracellular] + 2 Na+ [extracellular] -> glycoursodeoxycholate [cytosol] + 2 Na+ [cytosol]
   Genes: SLC10A1 or SLC10A2

75. (reversible) (HMR_6083_REV)
   glutathionyl-leukotriene C4 [extracellular] + glycoursodeoxycholate [cytosol] + HCO3- [extracellular] -> glutathionyl-leukotriene C4 [cytosol] + glycoursodeoxycholate [extracellular] + HCO3- [cytosol]
   Genes: SLCO1A2 and SLCO1B3

76. HMR_4433
   glutathionyl-leukotriene C4 [cytosol] + HCO3- [cytosol] + histamine [extracellular] -> glutathionyl-leukotriene C4 [extracellular] + HCO3- [extracellular] + histamine [cytosol]
   Genes: SLCO1A2 and SLCO1B3

77. (reversible) (HMR_4433_REV)
   glutathionyl-leukotriene C4 [extracellular] + HCO3- [extracellular] + histamine [cytosol] -> glutathionyl-leukotriene C4 [cytosol] + HCO3- [cytosol] + histamine [extracellular]
   Genes: SLCO1A2 and SLCO1B3

78. HMR_5443
   ATP [cytosol] + glutathionyl-leukotriene C4 [cytosol] + H2O [cytosol] -> ADP [cytosol] + glutathionyl-leukotriene C4 [extracellular] + Pi [cytosol]
   Genes: ABCC5

79. (reversible) (HMR_6068_REV)
   glutathionyl-leukotriene C4 [extracellular] + HCO3- [extracellular] + lithocholate [cytosol] -> glutathionyl-leukotriene C4 [cytosol] + HCO3- [cytosol] + lithocholate [extracellular]
   Genes: SLCO1A2 and SLCO1B3

80. HMR_6068
   glutathionyl-leukotriene C4 [cytosol] + HCO3- [cytosol] + lithocholate [extracellular] -> glutathionyl-leukotriene C4 [extracellular] + HCO3- [extracellular] + lithocholate [cytosol]
   Genes: SLCO1A2 and SLCO1B3

81. (reversible) (HMR_6071_REV)
   glutathionyl-leukotriene C4 [extracellular] + HCO3- [extracellular] + taurolithocholate [cytosol] -> glutathionyl-leukotriene C4 [cytosol] + HCO3- [cytosol] + taurolithocholate [extracellular]
   Genes: SLCO1A2 and SLCO1B3

82. HMR_6071
   glutathionyl-leukotriene C4 [cytosol] + HCO3- [cytosol] + taurolithocholate [extracellular] -> glutathionyl-leukotriene C4 [extracellular] + HCO3- [extracellular] + taurolithocholate [cytosol]
   Genes: SLCO1A2 and SLCO1B3

83. (reversible) (HMR_6077_REV)
   glutathionyl-leukotriene C4 [extracellular] + HCO3- [extracellular] + ursodeoxycholate [cytosol] -> glutathionyl-leukotriene C4 [cytosol] + HCO3- [cytosol] + ursodeoxycholate [extracellular]
   Genes: SLCO1A2 and SLCO1B3

84. HMR_6077
   glutathionyl-leukotriene C4 [cytosol] + HCO3- [cytosol] + ursodeoxycholate [extracellular] -> glutathionyl-leukotriene C4 [extracellular] + HCO3- [extracellular] + ursodeoxycholate [cytosol]
   Genes: SLCO1A2 and SLCO1B3

85. (reversible) (HMR_6080_REV)
   glutathionyl-leukotriene C4 [extracellular] + HCO3- [extracellular] + tauroursodeoxycholate [cytosol] -> glutathionyl-leukotriene C4 [cytosol] + HCO3- [cytosol] + tauroursodeoxycholate [extracellular]
   Genes: SLCO1A2 and SLCO1B3

86. HMR_6080
   glutathionyl-leukotriene C4 [cytosol] + HCO3- [cytosol] + tauroursodeoxycholate [extracellular] -> glutathionyl-leukotriene C4 [extracellular] + HCO3- [extracellular] + tauroursodeoxycholate [cytosol]
   Genes: SLCO1A2 and SLCO1B3

87. (reversible) (HMR_6086_REV)
   glutathionyl-leukotriene C4 [extracellular] + HCO3- [extracellular] + sulfoglycolithocholate [cytosol] -> glutathionyl-leukotriene C4 [cytosol] + HCO3- [cytosol] + sulfoglycolithocholate [extracellular]
   Genes: SLCO1A2 and SLCO1B3

88. HMR_6083
   glutathionyl-leukotriene C4 [cytosol] + glycoursodeoxycholate [extracellular] + HCO3- [cytosol] -> glutathionyl-leukotriene C4 [extracellular] + glycoursodeoxycholate [cytosol] + HCO3- [extracellular]
   Genes: SLCO1A2 and SLCO1B3

89. (reversible) (HMR_6089_REV)
   glutathionyl-leukotriene C4 [extracellular] + HCO3- [extracellular] + sulfotaurolithocholate [cytosol] -> glutathionyl-leukotriene C4 [cytosol] + HCO3- [cytosol] + sulfotaurolithocholate [extracellular]
   Genes: SLCO1A2 and SLCO1B3

90. HMR_6086
   glutathionyl-leukotriene C4 [cytosol] + HCO3- [cytosol] + sulfoglycolithocholate [extracellular] -> glutathionyl-leukotriene C4 [extracellular] + HCO3- [extracellular] + sulfoglycolithocholate [cytosol]
   Genes: SLCO1A2 and SLCO1B3

91. (reversible) (HMR_6092_REV)
   glutathionyl-leukotriene C4 [extracellular] + HCO3- [extracellular] + sulfochenodeoxycholate [cytosol] -> glutathionyl-leukotriene C4 [cytosol] + HCO3- [cytosol] + sulfochenodeoxycholate [extracellular]
   Genes: SLCO1A2 and SLCO1B3

92. HMR_6089
   glutathionyl-leukotriene C4 [cytosol] + HCO3- [cytosol] + sulfotaurolithocholate [extracellular] -> glutathionyl-leukotriene C4 [extracellular] + HCO3- [extracellular] + sulfotaurolithocholate [cytosol]
   Genes: SLCO1A2 and SLCO1B3

93. (reversible) (HMR_6108_REV)
   bilirubin [cytosol] + glutathionyl-leukotriene C4 [extracellular] + HCO3- [extracellular] -> bilirubin [extracellular] + glutathionyl-leukotriene C4 [cytosol] + HCO3- [cytosol]
   Genes: SLCO1A2 and SLCO1B3

94. HMR_6095
   bilirubin [extracellular] + GSH [cytosol] + HCO3- [cytosol] -> bilirubin [cytosol] + GSH [extracellular] + HCO3- [extracellular]
   Genes: SLCO1A2 and SLCO1B3

95. (reversible) (HMR_6095_REV)
   bilirubin [cytosol] + GSH [extracellular] + HCO3- [extracellular] -> bilirubin [extracellular] + GSH [cytosol] + HCO3- [cytosol]
   Genes: SLCO1A2 and SLCO1B3

96. HMR_6108
   bilirubin [extracellular] + glutathionyl-leukotriene C4 [cytosol] + HCO3- [cytosol] -> bilirubin [cytosol] + glutathionyl-leukotriene C4 [extracellular] + HCO3- [extracellular]
   Genes: SLCO1A2 and SLCO1B3

97. (reversible) (HMR_6109_REV)
   bilirubin [cytosol] + HCO3- [extracellular] + S-glutathionyl-2-4-dinitrobenzene [extracellular] -> bilirubin [extracellular] + HCO3- [cytosol] + S-glutathionyl-2-4-dinitrobenzene [cytosol]
   Genes: SLCO1A2 and SLCO1B3

98. HMR_6109
   bilirubin [extracellular] + HCO3- [cytosol] + S-glutathionyl-2-4-dinitrobenzene [cytosol] -> bilirubin [cytosol] + HCO3- [extracellular] + S-glutathionyl-2-4-dinitrobenzene [extracellular]
   Genes: SLCO1A2 and SLCO1B3

99. (reversible) (HMR_6110_REV)
   bilirubin [cytosol] + HCO3- [extracellular] + S-glutathionyl-ethacrynic acid [extracellular] -> bilirubin [extracellular] + HCO3- [cytosol] + S-glutathionyl-ethacrynic acid [cytosol]
   Genes: SLCO1A2 and SLCO1B3

100. HMR_6110
   bilirubin [extracellular] + HCO3- [cytosol] + S-glutathionyl-ethacrynic acid [cytosol] -> bilirubin [cytosol] + HCO3- [extracellular] + S-glutathionyl-ethacrynic acid [extracellular]
   Genes: SLCO1A2 and SLCO1B3

101. (No1) (HMR_5004No1)
   bilirubin [cytosol] + Na+ [cytosol] + 0.00055006 prot_P00450 [extracellular] -> bilirubin [endoplasmic reticulum] + Na+ [endoplasmic reticulum]
   Genes: CP

102. (reversible) (No1) (HMR_5004_REVNo1)
   bilirubin [endoplasmic reticulum] + Na+ [endoplasmic reticulum] + 0.00055006 prot_P00450 [extracellular] -> bilirubin [cytosol] + Na+ [cytosol]
   Genes: CP

103. Transport of 5Beta-Cholestane-3Alpha, 7Alpha, 12Alpha, 24S, 25-Pentol, Atiport with Bicarbonate (CE1273t2)
   HCO3- [extracellular] + 5beta-cholestane-3alpha,7alpha,12alpha,24s,25-pentol [cytosol] -> HCO3- [cytosol] + 5beta-cholestane-3alpha,7alpha,12alpha,24s,25-pentol [extracellular]

104. Transport of 5Beta-Cholestane-3Alpha, 7Alpha, 12Alpha, 24S, 25-Pentol, Atiport with Bicarbonate (reversible) (CE1273t2_REV)
   HCO3- [cytosol] + 5beta-cholestane-3alpha,7alpha,12alpha,24s,25-pentol [extracellular] -> HCO3- [extracellular] + 5beta-cholestane-3alpha,7alpha,12alpha,24s,25-pentol [cytosol]

105. Transport of 5Beta-Cholestane-3Alpha, 7Alpha, 12Alpha, 24S, 25-Pentol, Active Transport (CE1273t1)
   ATP [cytosol] + H2O [cytosol] + 5beta-cholestane-3alpha,7alpha,12alpha,24s,25-pentol [cytosol] -> ADP [cytosol] + H+ [cytosol] + Pi [cytosol] + 5beta-cholestane-3alpha,7alpha,12alpha,24s,25-pentol [extracellular]
   Genes: ABCB11 or ABCC3 or ABCC11 or ENSG00000276582

106. (reversible) (HMR_1899_REV)
   HCO3- [extracellular] + noradrenaline [cytosol] + S-glutathionyl-2-4-dinitrobenzene [extracellular] -> HCO3- [cytosol] + noradrenaline [extracellular] + S-glutathionyl-2-4-dinitrobenzene [cytosol]
   Genes: SLC7A9 or SLCO1A2 or SLCO1B3

107. HMR_1899
   HCO3- [cytosol] + noradrenaline [extracellular] + S-glutathionyl-2-4-dinitrobenzene [cytosol] -> HCO3- [extracellular] + noradrenaline [cytosol] + S-glutathionyl-2-4-dinitrobenzene [extracellular]
   Genes: SLC7A9 or SLCO1A2 or SLCO1B3

108. (reversible) (HMR_1900_REV)
   HCO3- [extracellular] + noradrenaline [cytosol] + S-glutathionyl-ethacrynic acid [extracellular] -> HCO3- [cytosol] + noradrenaline [extracellular] + S-glutathionyl-ethacrynic acid [cytosol]
   Genes: SLC7A9 or SLCO1A2 or SLCO1B3

109. HMR_1900
   HCO3- [cytosol] + noradrenaline [extracellular] + S-glutathionyl-ethacrynic acid [cytosol] -> HCO3- [extracellular] + noradrenaline [cytosol] + S-glutathionyl-ethacrynic acid [extracellular]
   Genes: SLC7A9 or SLCO1A2 or SLCO1B3

110. (reversible) (HMR_1902_REV)
   HCO3- [extracellular] + serotonin [cytosol] + S-glutathionyl-2-4-dinitrobenzene [extracellular] -> HCO3- [cytosol] + serotonin [extracellular] + S-glutathionyl-2-4-dinitrobenzene [cytosol]
   Genes: SLC7A9 or SLCO1A2 or SLCO1B3

111. HMR_1902
   HCO3- [cytosol] + serotonin [extracellular] + S-glutathionyl-2-4-dinitrobenzene [cytosol] -> HCO3- [extracellular] + serotonin [cytosol] + S-glutathionyl-2-4-dinitrobenzene [extracellular]
   Genes: SLC7A9 or SLCO1A2 or SLCO1B3

112. (reversible) (HMR_1903_REV)
   HCO3- [extracellular] + serotonin [cytosol] + S-glutathionyl-ethacrynic acid [extracellular] -> HCO3- [cytosol] + serotonin [extracellular] + S-glutathionyl-ethacrynic acid [cytosol]
   Genes: SLC7A9 or SLCO1A2 or SLCO1B3

113. HMR_1903
   HCO3- [cytosol] + serotonin [extracellular] + S-glutathionyl-ethacrynic acid [cytosol] -> HCO3- [extracellular] + serotonin [cytosol] + S-glutathionyl-ethacrynic acid [extracellular]
   Genes: SLC7A9 or SLCO1A2 or SLCO1B3

114. (reversible) (HMR_4434_REV)
   HCO3- [extracellular] + histamine [cytosol] + S-glutathionyl-2-4-dinitrobenzene [extracellular] -> HCO3- [cytosol] + histamine [extracellular] + S-glutathionyl-2-4-dinitrobenzene [cytosol]
   Genes: SLCO1A2 and SLCO1B3

115. HMR_1914
   HCO3- [cytosol] + sulfate [extracellular] -> HCO3- [extracellular] + sulfate [cytosol]
   Genes: SLC26A3 or SLC26A8 or SLC26A1 or SLC26A7 or SLC26A2 or SLC26A9 or SLC26A11

116. (reversible) (HMR_4435_REV)
   HCO3- [extracellular] + histamine [cytosol] + S-glutathionyl-ethacrynic acid [extracellular] -> HCO3- [cytosol] + histamine [extracellular] + S-glutathionyl-ethacrynic acid [cytosol]
   Genes: SLCO1A2 and SLCO1B3

117. HMR_4434
   HCO3- [cytosol] + histamine [extracellular] + S-glutathionyl-2-4-dinitrobenzene [cytosol] -> HCO3- [extracellular] + histamine [cytosol] + S-glutathionyl-2-4-dinitrobenzene [extracellular]
   Genes: SLCO1A2 and SLCO1B3

118. (reversible) (HMR_6066_REV)
   GSH [extracellular] + HCO3- [extracellular] + sulfoglycolithocholate [cytosol] -> GSH [cytosol] + HCO3- [cytosol] + sulfoglycolithocholate [extracellular]
   Genes: SLCO1A2 and SLCO1B3

119. HMR_6065
   glycoursodeoxycholate [extracellular] + GSH [cytosol] + HCO3- [cytosol] -> glycoursodeoxycholate [cytosol] + GSH [extracellular] + HCO3- [extracellular]
   Genes: SLCO1A2 and SLCO1B3

120. (reversible) (HMR_6084_REV)
   glycoursodeoxycholate [cytosol] + HCO3- [extracellular] + S-glutathionyl-2-4-dinitrobenzene [extracellular] -> glycoursodeoxycholate [extracellular] + HCO3- [cytosol] + S-glutathionyl-2-4-dinitrobenzene [cytosol]
   Genes: SLCO1A2 and SLCO1B3

121. HMR_6084
   glycoursodeoxycholate [extracellular] + HCO3- [cytosol] + S-glutathionyl-2-4-dinitrobenzene [cytosol] -> glycoursodeoxycholate [cytosol] + HCO3- [extracellular] + S-glutathionyl-2-4-dinitrobenzene [extracellular]
   Genes: SLCO1A2 and SLCO1B3

122. (reversible) (HMR_6085_REV)
   glycoursodeoxycholate [cytosol] + HCO3- [extracellular] + S-glutathionyl-ethacrynic acid [extracellular] -> glycoursodeoxycholate [extracellular] + HCO3- [cytosol] + S-glutathionyl-ethacrynic acid [cytosol]
   Genes: SLCO1A2 and SLCO1B3

123. HMR_6085
   glycoursodeoxycholate [extracellular] + HCO3- [cytosol] + S-glutathionyl-ethacrynic acid [cytosol] -> glycoursodeoxycholate [cytosol] + HCO3- [extracellular] + S-glutathionyl-ethacrynic acid [extracellular]
   Genes: SLCO1A2 and SLCO1B3

124. (reversible) (HMR_6067_REV)
   GSH [extracellular] + HCO3- [extracellular] + sulfotaurolithocholate [cytosol] -> GSH [cytosol] + HCO3- [cytosol] + sulfotaurolithocholate [extracellular]
   Genes: SLCO1A2 and SLCO1B3

125. HMR_6066
   GSH [cytosol] + HCO3- [cytosol] + sulfoglycolithocholate [extracellular] -> GSH [extracellular] + HCO3- [extracellular] + sulfoglycolithocholate [cytosol]
   Genes: SLCO1A2 and SLCO1B3

126. (reversible) (HMR_6097_REV)
   GSH [extracellular] + HCO3- [extracellular] + thyroxine [cytosol] -> GSH [cytosol] + HCO3- [cytosol] + thyroxine [extracellular]
   Genes: SLCO1A2 and SLCO1B3

127. HMR_6067
   GSH [cytosol] + HCO3- [cytosol] + sulfotaurolithocholate [extracellular] -> GSH [extracellular] + HCO3- [extracellular] + sulfotaurolithocholate [cytosol]
   Genes: SLCO1A2 and SLCO1B3

128. (reversible) (HMR_6099_REV)
   GSH [extracellular] + HCO3- [extracellular] + triiodothyronine [cytosol] -> GSH [cytosol] + HCO3- [cytosol] + triiodothyronine [extracellular]
   Genes: SLCO1A2 and SLCO1B3

129. HMR_6097
   GSH [cytosol] + HCO3- [cytosol] + thyroxine [extracellular] -> GSH [extracellular] + HCO3- [extracellular] + thyroxine [cytosol]
   Genes: SLCO1A2 and SLCO1B3

130. (reversible) (HMR_6100_REV)
   GSH [extracellular] + HCO3- [extracellular] + reverse triiodthyronine [cytosol] -> GSH [cytosol] + HCO3- [cytosol] + reverse triiodthyronine [extracellular]
   Genes: SLCO1A2 and SLCO1B3

131. HMR_6099
   GSH [cytosol] + HCO3- [cytosol] + triiodothyronine [extracellular] -> GSH [extracellular] + HCO3- [extracellular] + triiodothyronine [cytosol]
   Genes: SLCO1A2 and SLCO1B3

132. (reversible) (HMR_6102_REV)
   GSH [extracellular] + HCO3- [extracellular] + prostaglandin E2 [cytosol] -> GSH [cytosol] + HCO3- [cytosol] + prostaglandin E2 [extracellular]
   Genes: SLCO1A2 and SLCO1B3

133. HMR_6100
   GSH [cytosol] + HCO3- [cytosol] + reverse triiodthyronine [extracellular] -> GSH [extracellular] + HCO3- [extracellular] + reverse triiodthyronine [cytosol]
   Genes: SLCO1A2 and SLCO1B3

134. (reversible) (HMR_6103_REV)
   GSH [extracellular] + HCO3- [extracellular] + leukotriene C4 [cytosol] -> GSH [cytosol] + HCO3- [cytosol] + leukotriene C4 [extracellular]
   Genes: SLCO1B1

135. HMR_6102
   GSH [cytosol] + HCO3- [cytosol] + prostaglandin E2 [extracellular] -> GSH [extracellular] + HCO3- [extracellular] + prostaglandin E2 [cytosol]
   Genes: SLCO1A2 and SLCO1B3

136. (reversible) (HMR_6105_REV)
   GSH [extracellular] + HCO3- [extracellular] + thromboxane B2 [cytosol] -> GSH [cytosol] + HCO3- [cytosol] + thromboxane B2 [extracellular]
   Genes: SLCO1B1

137. HMR_6103
   GSH [cytosol] + HCO3- [cytosol] + leukotriene C4 [extracellular] -> GSH [extracellular] + HCO3- [extracellular] + leukotriene C4 [cytosol]
   Genes: SLCO1B1

138. (reversible) (HMR_6106_REV)
   GSH [extracellular] + HCO3- [extracellular] + leukotriene E4 [cytosol] -> GSH [cytosol] + HCO3- [cytosol] + leukotriene E4 [extracellular]
   Genes: SLCO1B1

139. HMR_6105
   GSH [cytosol] + HCO3- [cytosol] + thromboxane B2 [extracellular] -> GSH [extracellular] + HCO3- [extracellular] + thromboxane B2 [cytosol]
   Genes: SLCO1B1

140. (reversible) (HMR_6107_REV)
   bilirubin-monoglucuronoside [cytosol] + GSH [extracellular] + HCO3- [extracellular] -> bilirubin-monoglucuronoside [extracellular] + GSH [cytosol] + HCO3- [cytosol]
   Genes: SLCO1B1

141. HMR_6107
   bilirubin-monoglucuronoside [extracellular] + GSH [cytosol] + HCO3- [cytosol] -> bilirubin-monoglucuronoside [cytosol] + GSH [extracellular] + HCO3- [extracellular]
   Genes: SLCO1B1

142. HMR_6258
   bilirubin-monoglucuronoside [cytosol] -> bilirubin-monoglucuronoside [extracellular]
   Genes: SLC22A10

143. HMR_6160
   bilirubin-monoglucuronoside [extracellular] + glutathionyl-leukotriene C4 [cytosol] + HCO3- [cytosol] -> bilirubin-monoglucuronoside [cytosol] + glutathionyl-leukotriene C4 [extracellular] + HCO3- [extracellular]
   Genes: SLCO1B1

144. HMR_8633
   ATP [cytosol] + bilirubin-monoglucuronoside [cytosol] + H2O [cytosol] -> ADP [cytosol] + bilirubin-monoglucuronoside [extracellular] + Pi [cytosol]
   Genes: ABCC1 or ENSG00000278183

145. HMR_6161
   bilirubin-monoglucuronoside [extracellular] + HCO3- [cytosol] + S-glutathionyl-2-4-dinitrobenzene [cytosol] -> bilirubin-monoglucuronoside [cytosol] + HCO3- [extracellular] + S-glutathionyl-2-4-dinitrobenzene [extracellular]
   Genes: SLCO1B1

146. Bilirubin Monoglucuronide Transport Mdr (BILGLCURte)
   ATP [cytosol] + bilirubin-monoglucuronoside [cytosol] + H2O [cytosol] -> ADP [cytosol] + bilirubin-monoglucuronoside [extracellular] + H+ [cytosol] + Pi [cytosol]
   Genes: ABCC1 or ENSG00000278183

147. HMR_6162
   bilirubin-monoglucuronoside [extracellular] + HCO3- [cytosol] + S-glutathionyl-ethacrynic acid [cytosol] -> bilirubin-monoglucuronoside [cytosol] + HCO3- [extracellular] + S-glutathionyl-ethacrynic acid [extracellular]
   Genes: SLCO1B1

148. (reversible) (HMR_6160_REV)
   bilirubin-monoglucuronoside [cytosol] + glutathionyl-leukotriene C4 [extracellular] + HCO3- [extracellular] -> bilirubin-monoglucuronoside [extracellular] + glutathionyl-leukotriene C4 [cytosol] + HCO3- [cytosol]
   Genes: SLCO1B1

149. HMR_8632
   bilirubin-monoglucuronoside [extracellular] + HCO3- [cytosol] -> bilirubin-monoglucuronoside [cytosol] + HCO3- [extracellular]
   Genes: SLCO1B3 or SLCO1B1

150. (reversible) (HMR_6161_REV)
   bilirubin-monoglucuronoside [cytosol] + HCO3- [extracellular] + S-glutathionyl-2-4-dinitrobenzene [extracellular] -> bilirubin-monoglucuronoside [extracellular] + HCO3- [cytosol] + S-glutathionyl-2-4-dinitrobenzene [cytosol]
   Genes: SLCO1B1

151. (reversible) (HMR_6258_REV)
   bilirubin-monoglucuronoside [extracellular] -> bilirubin-monoglucuronoside [cytosol]
   Genes: SLC22A10

152. (reversible) (HMR_6162_REV)
   bilirubin-monoglucuronoside [cytosol] + HCO3- [extracellular] + S-glutathionyl-ethacrynic acid [extracellular] -> bilirubin-monoglucuronoside [extracellular] + HCO3- [cytosol] + S-glutathionyl-ethacrynic acid [cytosol]
   Genes: SLCO1B1

153. HMR_4435
   HCO3- [cytosol] + histamine [extracellular] + S-glutathionyl-ethacrynic acid [cytosol] -> HCO3- [extracellular] + histamine [cytosol] + S-glutathionyl-ethacrynic acid [extracellular]
   Genes: SLCO1A2 and SLCO1B3

154. (reversible) (HMR_6069_REV)
   HCO3- [extracellular] + lithocholate [cytosol] + S-glutathionyl-2-4-dinitrobenzene [extracellular] -> HCO3- [cytosol] + lithocholate [extracellular] + S-glutathionyl-2-4-dinitrobenzene [cytosol]
   Genes: SLCO1A2 and SLCO1B3

155. HMR_4946
   2 HCO3- [cytosol] + sulfate [extracellular] -> 2 HCO3- [extracellular] + sulfate [cytosol]
   Genes: SLC26A3 or SLC26A8 or SLC26A1 or SLC26A7 or SLC26A2 or SLC26A9 or SLC26A11

156. (reversible) (HMR_6070_REV)
   HCO3- [extracellular] + lithocholate [cytosol] + S-glutathionyl-ethacrynic acid [extracellular] -> HCO3- [cytosol] + lithocholate [extracellular] + S-glutathionyl-ethacrynic acid [cytosol]
   Genes: SLCO1A2 and SLCO1B3

157. HMR_5432
   HCO3- [cytosol] + Na+ [cytosol] -> HCO3- [extracellular] + Na+ [extracellular]
   Genes: SLC4A7

158. (reversible) (HMR_6072_REV)
   HCO3- [extracellular] + S-glutathionyl-2-4-dinitrobenzene [extracellular] + taurolithocholate [cytosol] -> HCO3- [cytosol] + S-glutathionyl-2-4-dinitrobenzene [cytosol] + taurolithocholate [extracellular]
   Genes: SLCO1A2 and SLCO1B3

159. HMR_5448
   HCO3- [cytosol] + 2 Na+ [cytosol] -> HCO3- [extracellular] + 2 Na+ [extracellular]
   Genes: SLC4A4 or SLC4A5

160. (reversible) (HMR_6073_REV)
   HCO3- [extracellular] + S-glutathionyl-ethacrynic acid [extracellular] + taurolithocholate [cytosol] -> HCO3- [cytosol] + S-glutathionyl-ethacrynic acid [cytosol] + taurolithocholate [extracellular]
   Genes: SLCO1A2 and SLCO1B3

161. HMR_6069
   HCO3- [cytosol] + lithocholate [extracellular] + S-glutathionyl-2-4-dinitrobenzene [cytosol] -> HCO3- [extracellular] + lithocholate [cytosol] + S-glutathionyl-2-4-dinitrobenzene [extracellular]
   Genes: SLCO1A2 and SLCO1B3

162. (reversible) (HMR_6076_REV)
   glycolithocholate [cytosol] + HCO3- [extracellular] + S-glutathionyl-ethacrynic acid [extracellular] -> glycolithocholate [extracellular] + HCO3- [cytosol] + S-glutathionyl-ethacrynic acid [cytosol]
   Genes: SLCO1A2 and SLCO1B3

163. HMR_6075
   glycolithocholate [extracellular] + HCO3- [cytosol] + S-glutathionyl-2-4-dinitrobenzene [cytosol] -> glycolithocholate [cytosol] + HCO3- [extracellular] + S-glutathionyl-2-4-dinitrobenzene [extracellular]
   Genes: SLCO1A2 and SLCO1B3

164. (reversible) (HMR_6078_REV)
   HCO3- [extracellular] + S-glutathionyl-2-4-dinitrobenzene [extracellular] + ursodeoxycholate [cytosol] -> HCO3- [cytosol] + S-glutathionyl-2-4-dinitrobenzene [cytosol] + ursodeoxycholate [extracellular]
   Genes: SLCO1A2 and SLCO1B3

165. HMR_6070
   HCO3- [cytosol] + lithocholate [extracellular] + S-glutathionyl-ethacrynic acid [cytosol] -> HCO3- [extracellular] + lithocholate [cytosol] + S-glutathionyl-ethacrynic acid [extracellular]
   Genes: SLCO1A2 and SLCO1B3

166. (reversible) (HMR_6079_REV)
   HCO3- [extracellular] + S-glutathionyl-ethacrynic acid [extracellular] + ursodeoxycholate [cytosol] -> HCO3- [cytosol] + S-glutathionyl-ethacrynic acid [cytosol] + ursodeoxycholate [extracellular]
   Genes: SLCO1A2 and SLCO1B3

167. HMR_6072
   HCO3- [cytosol] + S-glutathionyl-2-4-dinitrobenzene [cytosol] + taurolithocholate [extracellular] -> HCO3- [extracellular] + S-glutathionyl-2-4-dinitrobenzene [extracellular] + taurolithocholate [cytosol]
   Genes: SLCO1A2 and SLCO1B3

168. (reversible) (HMR_6081_REV)
   HCO3- [extracellular] + S-glutathionyl-2-4-dinitrobenzene [extracellular] + tauroursodeoxycholate [cytosol] -> HCO3- [cytosol] + S-glutathionyl-2-4-dinitrobenzene [cytosol] + tauroursodeoxycholate [extracellular]
   Genes: SLCO1A2 and SLCO1B3